One subsystem of 220927.3 (emmamglass/ProbioticsAndWomensHealth), a genome-scale metabolic model of Mycobacterium saskatchewanense: 7 reactions and 11 genes.
The model file names no subsystems; reactions are grouped by the subsystem or pathway that their identifiers have in BiGG, VMH, KEGG or MetaCyc, so a group may be only a fragment of its pathway.
Identifiers like hel:HELO_2167 are KEGG genes, often of other species, which seem to stand in for this genome's matching genes.

1. S-Adenosyl-L-Methionine:Malonyl-Coa O-Methyltransferase, EC 2.1.1.197
   S-Adenosyl-L-methionine + Malonyl-CoA <=> Malonyl-CoA methyl ester + S-Adenosyl-homocysteine  (cytosol)
   Genes: hel:HELO_2167 or brb:EH207_10820 or sod:Sant_2733 or bsj:UP17_02265 or aym:YM304_13540

2. Pimelyl-[Acyl-Carrier Protein] Methyl Ester Hydrolase, EC 3.1.1.85
   O-[S-(6-methoxycarbonylhexanoyl)pantetheine-4'-phosphoryl]-L-serine(1-) residue + H2O <=> 7-Hydroxy-7-oxoheptanoyl-[acyl-carrier protein] + Methanol  (cytosol)
   Genes: gsu:GSU2628

3. Biotin:CoA ligase (AMP-forming), EC 6.2.1.11, 6.3.4.10, 6.3.4.11
   BIOT + ATP => Biotinyl-5-AMP + PPi  (cytosol)
   Genes: mit:OCO_41120

4. Biotinyl-5'-AMP:apo-[carboxylase] ligase (AMP-forming), EC 6.3.4.10, 6.3.4.11, 6.3.4.15
   Apo-[carboxylase] + Biotinyl-5-AMP <=> Holo-[carboxylase] + AMP + 2 H+  (cytosol)
   Genes: mit:OCO_41120

5. 6-Carboxyhexanoyl-Coa:L-Alanine C-Carboxyhexanoyltransferase (Decarboxylating), EC 2.3.1.47
   L-Alanine + H+ + Pimeloyl-CoA <=> 8-Amino-7-oxononanoate + CoA + CO2  (cytosol)
   Genes: mit:OCO_30480

6. 7,8-diaminonanoate transaminase, EC 2.6.1.62
   8-Amino-7-oxononanoate + S-Adenosyl-L-methionine <=> 7-8-Diaminononanoate + S-Adenosyl-4-methylthio-2-oxobutanoate  (cytosol)
   Genes: mit:OCO_30500

7. 7,8-Diaminononanoate:carbon-dioxide cyclo-ligase, EC 6.3.3.3
   ATP + CO2 + 7-8-Diaminononanoate => Dethiobiotin + ADP + Phosphate + 3 H+  (cytosol)
   Genes: mmal:CKJ54_13965 or sgl:SG1466

Genes: hel:HELO_2167, brb:EH207_10820, sod:Sant_2733, bsj:UP17_02265, aym:YM304_13540, mit:OCO_30500, gsu:GSU2628, mit:OCO_41120, mmal:CKJ54_13965, sgl:SG1466, mit:OCO_30480

Subsystem: Biotin metabolism